Path2Models BMID000000140813: Galactose metabolism
Organism: Thermotoga thermarum DSM 5069
21 reactions and 19 genes.
The model assigns no subsystems; reactions are grouped by the KEGG pathway of their KEGG reaction, so a group may be only a fragment of its pathway. Arrows are two-way because the pipeline did not curate directions.

1. ATP:alpha-D-glucose 6-phosphotransferase, EC 2.7.1.1, 2.7.1.2
   H(+) + alpha-D-glucose 6-phosphate(2-) + ADP ⇌ ATP + alpha-D-glucose  (intracellular)
   Genes: Theth_0333 or Theth_0713

2. alpha-D-Glucose 6-phosphate phosphohydrolase, EC 3.1.3.9
   H2O + alpha-D-glucose 6-phosphate(2-) ⇌ phosphate + alpha-D-glucose  (intracellular)
   Genes: Theth_0333 or Theth_0713

3. ATP:D-tagatose-6-phosphate 1-phosphotransferase, EC 2.7.1.11, 2.7.1.144, 2.7.1.145, 2.7.1.56
   H(+) + D-tagatose 1,6-bisphosphate + ADP ⇌ ATP + D-tagatofuranose 6-phosphate(2-)  (intracellular)
   Genes: Theth_1881 or Theth_1889 or Theth_1894

4. CTP:D-Tagatose 6-phosphate 1-phosphotransferase, EC 2.7.1.11
   2 H(+) + D-tagatose 1,6-bisphosphate + CDP ⇌ CTP(3-) + D-tagatofuranose 6-phosphate(2-)  (intracellular)
   Genes: Theth_1881 or Theth_1889 or Theth_1894

5. UTP:D-Tagatose 6-phosphate 1-phosphotransferase, EC 2.7.1.11
   2 H(+) + D-tagatose 1,6-bisphosphate + UDP ⇌ UTP (3-) + D-tagatofuranose 6-phosphate(2-)  (intracellular)
   Genes: Theth_1881 or Theth_1889 or Theth_1894

6. ITP:D-Tagatose 6-phosphate 1-phosphotransferase, EC 2.7.1.11
   2 H(+) + D-tagatose 1,6-bisphosphate + IDP ⇌ ITP(3-) + D-tagatofuranose 6-phosphate(2-)  (intracellular)
   Genes: Theth_1881 or Theth_1889 or Theth_1894

7. UTP:alpha-D-galactose-1-phosphate uridylyltransferase, EC 2.7.7.10
   H(+) + diphosphate(3-) + UDP-alpha-D-galactose ⇌ H(+) + UTP (3-) + alpha-D-galactose 1-phosphate(2-)  (intracellular)
   Genes: Theth_1357 or Theth_1918

8. UDP-glucose:alpha-D-galactose-1-phosphate uridylyltransferase, EC 2.7.7.12
   alpha-D-galactose 1-phosphate(2-) + UDP-D-glucose(2-) ⇌ alpha-D-glucose 1-phosphate(2-) + UDP-alpha-D-galactose  (intracellular)
   Genes: Theth_1357 or Theth_1918 or MetaCyc_GHXV_1390_MONOMER or MetaCyc_GHXV_1961_MONOMER

9. alpha-D-Glucose 1-phosphate 1,6-phosphomutase, EC 5.4.2.10, 5.4.2.2, 5.4.2.5, 5.4.2.6, 5.4.2.8
   alpha-D-glucose 6-phosphate(2-) ⇌ alpha-D-glucose 1-phosphate(2-)  (intracellular)
   Genes: MetaCyc_GHXV_246_MONOMER or MetaCyc_GHXV_1540_MONOMER

10. UDP-glucose 4-epimerase, EC 5.1.3.2
   UDP-D-glucose(2-) ⇌ UDP-alpha-D-galactose  (intracellular)
   Genes: Theth_0127 or MetaCyc_GHXV_131_MONOMER

11. ATP:D-galactose 1-phosphotransferase, EC 2.7.1.6
   H(+) + alpha-D-galactose 1-phosphate(2-) + ADP ⇌ ATP + D-galactopyranose  (intracellular)
   Genes: Theth_1358

12. R03634, EC 3.2.1.22
   raffinose + D-galactopyranose ⇌ stachyose + H2O  (intracellular)
   Genes: Theth_0146 or Theth_1439 or Theth_1600

13. R05549, EC 3.2.1.22
   melibiose + D-galactopyranose ⇌ manninotriose + H2O  (intracellular)
   Genes: Theth_0146 or Theth_1439 or Theth_1600

14. Raffinose galactohydrolase, EC 3.2.1.22
   H2O + raffinose ⇌ sucrose + D-galactopyranose  (intracellular)
   Genes: Theth_0146 or Theth_1439 or Theth_1600

15. Galactosylglycerol galactohydrolase, EC 3.2.1.22
   H2O + 3-beta-D-galactosyl-sn-glycerol ⇌ alditol + D-galactopyranose  (intracellular)
   Genes: Theth_0146 or Theth_1439 or Theth_1600

16. Epimelibiose galactohydrolase, EC 3.2.1.22
   H2O + Epimelibiose ⇌ D-mannopyranose + D-galactopyranose  (intracellular)
   Genes: Theth_0146 or Theth_1439 or Theth_1600

17. Melibiitol galactohydrolase, EC 3.2.1.22
   H2O + 1-O-β-D-glucopyranosyl-D-mannitol ⇌ D-glucitol + D-galactopyranose  (intracellular)
   Genes: Theth_0146 or Theth_1439 or Theth_1600

18. 3-O-alpha-D-Galactosyl-1D-myo-inositol galactohydrolase, EC 3.2.1.22
   H2O + alpha-D-galactosyl-(1->3)-1D-myo-inositol ⇌ myo-inositol + D-galactopyranose  (intracellular)
   Genes: Theth_0146 or Theth_1439 or Theth_1600

19. melibiose galactohydrolase, EC 3.2.1.20, 3.2.1.22
   melibiose + H2O ⇌ D-glucopyranose + D-galactopyranose  (intracellular)
   Genes: Theth_0146 or Theth_1439 or Theth_1600

20. sucrose glucohydrolase, EC 3.2.1.10, 3.2.1.20, 3.2.1.26, 3.2.1.48
   sucrose + H2O ⇌ beta-D-fructofuranose + D-glucopyranose  (intracellular)
   Genes: Theth_1760

21. N-acetyl-D-galactosamine 6-phosphate amidohydrolase, EC 3.5.1.25
   H2O + N-acetyl-D-galactosamine 6-phosphate ⇌ acetate + D-galactosamine 6-phosphate  (intracellular)
   Genes: MetaCyc_GHXV_2016_MONOMER

Genes: Theth_0333, Theth_0713, Theth_0146, Theth_1439, Theth_1600, Theth_1881, Theth_1889, Theth_1894, Theth_1760, Theth_0127, MetaCyc_GHXV_131_MONOMER, Theth_1357, Theth_1918, MetaCyc_GHXV_1390_MONOMER, MetaCyc_GHXV_1961_MONOMER, Theth_1358, MetaCyc_GHXV_2016_MONOMER, MetaCyc_GHXV_246_MONOMER, MetaCyc_GHXV_1540_MONOMER